Brevibacterium_linens_Metacyc (JunGeng/Microbiota-D3): cis-genanyl-CoA degradation
Organism: Brevibacterium linens
3 reactions and 4 genes.

reaction | equation | compartment | EC | gene rule | PMID
GERANOYL-COA-CARBOXYLASE-RXN: cis-geranyl-CoA carboxylase | ATP + cis-geranyl-CoA + hydrogencarbonate → ADP + 3-(4-methylpent-3-en-1-yl)-pent-2-enedioyl-CoA + H+ + phosphate | system | 6.4.1.5 | WP_062861218.1 | -
ISOHEXENYLGLUTACONYL-COA-HYDRATASE-RXN: isohexenyl-glutaconyl-CoA hydratase | 3-(4-methylpent-3-en-1-yl)-pent-2-enedioyl-CoA + H2O → 3-hydroxy-3-(4-methylpent-3-en-1-yl)glutaryl-CoA | system | 4.2.1.57 | WP_064485758.1 | -
ACETATE--COA-LIGASE-RXN: acetyl-coA synthetase;acetate:CoA ligase (AMP-forming);acetyl CoA synthetase;acetyl-CoA synthetase (AMP-forming) | acetate + ATP + CoA → acetyl-CoA + AMP + diphosphate | system | 6.2.1.1 | WP_062861012.1 or WP_062861198.1 | -

Genes: WP_064485758.1, WP_062861218.1, WP_062861012.1, WP_062861198.1